AGORA2 Salmonella enterica subsp enterica serovar Typhimurium str STm10: Glutathione metabolism
Organism: Salmonella enterica subsp enterica serovar Typhimurium str STm10
13 reactions and 23 genes.

reaction | equation | compartment | EC | gene rule | PMID
Alanyl Aminopeptidase (Cys-Gly) | L-cysteinylglycine + Water → L-cysteine + Glycine | cytosol | 3.4.11.1, 3.4.11.2, 3.4.11.23, 3.4.13.-, 3.4.13.18 | (WP_001018214.1 or B578_RS32090) or B578_RS33515 or B578_RS31785 or B578_RS34670 or B578_RS39370 or (B578_RS47685 or WP_000133541.1) or (B578_RS39370 or B578_RS33345) | -
Gamma-Glutamylcysteine Synthetase | ATP + L-cysteine + L-glutamate → ADP + gamma-L-Glutamyl-L-cysteine + proton + hydrogenphosphate | cytosol | 6.3.2.2 | B578_RS49580 or WP_000611821.1 | -
Glutathione Synthetase | ATP + gamma-L-Glutamyl-L-cysteine + Glycine → ADP + Reduced glutathione + proton + hydrogenphosphate | cytosol | 6.3.2.3 | B578_RS27910 or WP_000593248.1 | -
Glutathione: 15-HPETE oxidoreductase | 15(S)-HPETE(1-) + 2 Reduced glutathione ⇌ Oxidized glutathione + Water + (15S)-15-Hydroxy-5,8,11-cis-13-trans-eicosatetraenoate | cytosol | - | B578_RS41080 or WP_001181565.1 | -
glutathione disulfide reductase | 2 Reduced glutathione + Nicotinamide adenine dinucleotide phosphate ⇌ Oxidized glutathione + proton + Nicotinamide adenine dinucleotide phosphate - reduced | cytosol | 1.8.1.7 | B578_RS44155 | -
Glutathione Peroxidase | 2 Reduced glutathione + Hydrogen peroxide → Oxidized glutathione + 2 Water | cytosol | 1.11.1.9 | (B578_RS41080 or WP_001181565.1) or (B578_RS41080 or WP_001181565.1) | -
Glutathione:poly(4-glutamyl-cysteinyl)glycine 4-glutamylcysteinyltransferase | (gamma-Glutamylcysteine)n-glycine + Reduced glutathione ⇌ [Glu(-Cys)]n+1-Gly + Glycine | cytosol | - | WP_000805096.1 | -
(5-L-Glutamyl)-L-Amino-Acid 5-Glutamyltransferase (Cyclizing) | gamma-L-Glutamyl-L-cysteine → 5-oxoprolinate + L-cysteine | cytosol | 2.3.2.4 | WP_001219167.1 | -
5-Oxoproline Amidohydrolase (ATP-Hydrolysing) (Ir) | 5-oxoprolinate + ATP + 2 Water → ADP + L-glutamate + proton + hydrogenphosphate | cytosol | 3.5.2.9 | WP_000105550.1 or B578_RS27840 | -
(5-Glutamyl)-peptide:amino-acid 5-glutamyltransferase | L-3-Cyanoalanine + L-glutamate + proton ⇌ gamma-Glutamyl-beta-cyanoalanine + Water | cytosol | 2.3.2.2 | B578_RS44370 | -
(5-Glutamyl)-peptide:amino-acid 5-glutamyltransferase | L-3-Cyanoalanine + L-glutamate + 2 proton → gamma-Glutamyl-3-aminopropiononitrile + Carbon dioxide + Water | cytosol | 2.3.2.2 | B578_RS44370 | -
Gamma-glutamyltransferase | L-cysteinylglycine + L-glutamate → Reduced glutathione + Water | cytosol | 2.3.2.2 | B578_RS44370 | -
trypanothione:hydroperoxide oxidoreductase | N1,N8-Bis(glutathionyl)spermidine + Hydroperoxide ⇌ Water + ROH + Trypanothione disulfide | cytosol | - | WP_001068686.1 or WP_000152297.1 | -

Genes: B578_RS44370, WP_001018214.1, B578_RS32090, B578_RS33515, B578_RS31785, B578_RS34670, B578_RS39370, B578_RS47685, WP_000133541.1, B578_RS33345, B578_RS49580, WP_000611821.1, B578_RS41080, WP_001181565.1, B578_RS44155, B578_RS27910, WP_000593248.1, WP_000105550.1, B578_RS27840, WP_000805096.1, WP_001068686.1, WP_000152297.1, WP_001219167.1